AGORA2 Streptococcus agalactiae LMG 14609, a genome-scale metabolic model of Streptococcus agalactiae LMG 14609: subsystems with one or two reactions

Benzoate degradation
- 2-Hydroxymuconate ⇌ 4-Oxalocrotonate in the cytosol. 4-oxalocrotonate tautomerase (EC 5.3.2.6), encoded by SAG0135_RS20450.
- 2-Carboxy-2,5-dihydro-5-oxofuran-2-acetate + H+ → 5-Oxo-4,5-dihydrofuran-2-acetate + CO2 in the cytosol. 4-carboxymuconolactone decarboxylase (EC 4.1.1.44), encoded by WP_000660664.1 or SAG0135_RS17805.

Zeatin biosynthesis
- ATP + Dimethylallyl diphosphate + H+ ⇌ Isopentenyladenosine-5-triphosphate + Diphosphate in the cytosol. 2-Isopentenyl-diphosphate:ATP delta2-isopentenyltransferase, encoded by SAG0135_RS23800.
- ADP + Dimethylallyl diphosphate + H+ ⇌ Isopnetenyladenosine-5-diphosphate + Diphosphate in the cytosol. 2-Isopentenyl-diphosphate:ADP delta2-isopentenyltransferase, encoded by SAG0135_RS23800.

Toluene degradation
- (Hydroxymethylphenyl)succinyl-CoA + NAD+ ⇌ Benzoylsuccinyl-CoA + H+ + NADH in the cytosol. (3S)-3-Hydroxyacyl-CoA:NAD+ oxidoreductase, encoded by SAG0135_RS19460.
- 4-Methylmuconolactone ⇌ 3-Methylmuconolactone in the cytosol. 4-Carboxymethyl-4-methylbut-2-en-1,4-olide methylmutase, encoded by WP_001889601.1.

Carbon fixation pathways in prokaryotes
- 3-hydroxypropanoyl-CoA(4-) ⇌ H2O + acryloyl-CoA(4-) in the cytosol. 3-Hydroxypropionyl-CoA hydro-lyase, encoded by WP_000667360.1.

Aminobenzoate degradation
- 4-nitrophenyl phosphate(2-) + H2O → H+ + phosphate + 4-Hydroxynitrobenzene, p-Nitrophenol in the cytosol. 4-Nitrophenyl phosphate phosphohydrolase (EC 3.1.3.1, 3.1.3.2, 3.1.3.41), encoded by WP_000721256.1.
- Benzaldehyde cyanohydrin ⇌ Benzaldehyde + hydrogen cyanide in the cytosol. Mandelonitrile benzaldehyde-lyase, encoded by WP_000934325.1.

Plant polysaccharide degradation
- Apigenin 7-O-beta-D-glucoside + UDP-apiose ⇌ Apigenin 7-O-[beta-D-apiosyl-(1->2)-beta-D-glucoside] + H+ + UDP in the cytosol. UDP-apiose:apigenin 7-O-beta-D-glucoside 2-O-beta-D-apiofuranosyltransferase, encoded by SAG0135_RS15885.
- Digalacturonate + H2O ⇌ 2 D-Galacturonate in the cytosol. Digalacturonate hydrolase, encoded by SAG0135_RS15765.

N-glycan degradation
- CMP-N-acetyl-beta-neuraminate(2-) + alpha-N-acetylneuraminosyl-(2->3)-beta-D-galactosyl-(1->4)-beta-D-glucosylceramide(1-) ⇌ CMP + GD3 + H+ in the cytosol. CMP-N-acetylneuraminate:alpha-N-acetylneuraminyl-2,3-beta-D-galactoside alpha-2,8-N-acetylneuraminyltransferase, encoded by SAG0135_RS22280.
- alpha-N-Acetylneuraminyl-2,3-beta-D-galactosyl-R + CMP-N-acetyl-beta-neuraminate(2-) ⇌ alpha-N-Acetylneuraminyl-2,8-alpha-N-acetylneuraminyl-2,3-beta-D- galactosyl-R + CMP + H+ in the cytosol. CMP-N-acetylneuraminate:alpha-N-acetylneuraminyl-2,3-beta-D-galactoside alpha-2,8-N-acetylneuraminyltransferase, encoded by SAG0135_RS22280.

Biotin metabolism
- Holocarboxylase (biotin covalent bound to Lys residue of apoC) + ATP + Bicarbonate → ADP + Carboxybiotin-carboxyl-carrier protein + H+ + phosphate in the cytosol. biotin-carboxyl-carrier-protein:carbon-dioxide ligase (ADP-forming), encoded by (SAG0135_RS16105 and SAG0135_RS16115 and SAG0135_RS16520 and unknown gene) or WP_001084009.1.
- S-Adenosyl-L-methionine + Dethiobiotin + Sulfur → Biotin + 5-Deoxyadenosine + H+ + L-methionine in the cytosol. Biotin synthase (EC 2.8.1.6), encoded by SAG0135_RS22445 or WP_000009965.1.

Atrazine degradation
- Biuret + H2O ⇌ Allophanate + Ammonium in the cytosol. biuret amidohydrolase, encoded by SAG0135_RS13075 or def or WP_000594936.1 or SAG0135_RS15625.
- Biuret + H2O + H+ ⇌ CO2 + Ammonium + Urea in the cytosol. Biuret amidohydrolase, encoded by SAG0135_RS15625 or def or WP_000594936.1 or SAG0135_RS13075.

C5-branched dibasic acid metabolism
- (3S)-Citryl-CoA ⇌ Acetyl-CoA + H+ + Oxaloacetate in the cytosol. (3S)-citryl-CoA oxaloacetate-lyase (acetyl-CoA-forming), encoded by SAG0135_RS18800.
- 2-Oxobutanoate + CO2 ⇌ H+ + Methyloxaloacetate in the cytosol. methyloxaloacetate carboxy-lyase (2-oxobutanoate-forming), encoded by SAG0135_RS13680 or WP_000348817.1.

Steroid metabolism
- 25(S)-trihydroxycoprostanoyl-CoA + NAD+ ⇌ 3a,7a-Dihydroxy-5b-24-oxocholestanoyl-CoA + H+ + NADH in the cytosol. 3alpha,7alpha,24-trihydroxy-5beta-cholestanoyl-CoA oxidoreductase (NAD), encoded by SAG0135_RS19460.

tRNA Charging
- L-Glutamyl-tRNA(Glu) + H+ + NADPH → L-Glutamate 1-semialdehyde + NADP+ + tRNA (Glu) in the cytosol. glutamyl-tRNA reductase (EC 1.2.1.70), no gene assigned.
- ATP + L-glutamate + tRNA (Glu) → AMP + L-Glutamyl-tRNA(Glu) + Diphosphate in the cytosol. Glutamyl-tRNA synthetase (EC 6.1.1.17), encoded by SAG0135_RS21685.

Sphingolipid metabolism
- H2O + sphingomyelin betaine → choline phosphate(1-) + N-acylsphingosine + H+ in the cytosol. Sphingomyelin Phosphodiesterase (EC 3.1.4.12), encoded by WP_000033927.1 or SAG0135_RS18520.

Bile acid synthesis
- 3a,7a-Dihydroxy-5b-24-oxocholestanoyl-CoA + CoA → chenodeoxycholoyl coenzyme a + Propanoyl-CoA in the cytosol. Propanoyl Coenzyme A C-Acyltransferase cytosolic, encoded by WP_000136503.1.
- NAD+ + 5beta-cholestane-3alpha,7alpha,26-triol ⇌ H+ + NADH + 3alpha,7alpha-dihydroxy-5beta-cholestan-26-al in the cytosol. Alcohol Dehydrogenase Bile Acid Biosynthesis, encoded by WP_001200715.1 or SAG0135_RS14100.

Biosynthesis of siderophore group nonribosomal peptides
- H2O + Isochorismate → 2,3-Dihydro-2,3-dihydroxybenzoate + Pyruvate in the cytosol. isochorismatase (EC 3.3.2.1), encoded by SAG0135_RS19395 or WP_000128170.1 or WP_000158744.1.

Lipopolysaccharide biosynthesis
- CTP + 3-Deoxy-D-manno-2-octulosonate → CMP-3-deoxy-D-manno-octulosonate + Diphosphate in the cytosol. 3-deoxy-manno-octulosonate cytidylyltransferase (EC 2.7.7.38), encoded by WP_000664687.1 or SAG0135_RS15715.
- dTDP-4-dehydro-6-deoxy-L-mannose(2-) + H+ + NADPH ⇌ dTDP-L-rhamnose + NADP+ in the cytosol. dTDP-4-dehydrorhamnose reductase, reversible (EC 1.1.1.133), encoded by SAG0135_RS22965 or SAG0135_RS22965.

Histone phosphorylation
- Protein serine ⇌ [Protein]-D-serine in the cytosol. [Protein]-L-serine epimerase, encoded by SAG0135_RS19120 or WP_000378350.1.
- ATP + Protein histidine → ADP + H+ + Protein N-pros-phosphohistidine in the cytosol. ATP:protein-L-histidine N(pi)-phosphotransferase, encoded by WP_000047533.1 or SAG0135_RS19680.

Limonene and pinene degradation
- cis-2-Methyl-5-isopropylhexa-2,5-dienal + H2O + NAD+ ⇌ cis-2-Methyl-5-isopropylhexa-2,5-dienoic acid + 2 H+ + NADH in the cytosol. cis-2-Methyl-5-isopropylhexa-2,5-dienal dehydrogenase, encoded by WP_000542455.1 or SAG0135_RS20325.
- H2O + NAD+ + trans-2-Methyl-5-isopropylhexa-2,5-dienal ⇌ 2 H+ + NADH + trans-2-Methyl-5-isopropylhexa-2,5-dienoic acid in the cytosol. trans-2-Methyl-5-isopropylhexa-2,5-dienal dehydrogenase, encoded by SAG0135_RS20325 or WP_000542455.1.

Primary amine metabolism
- H2O + N-Methyl-2-oxoglutaramate ⇌ 2-Oxoglutarate + methylammonium in the cytosol. N-Methyl-2-oxoglutaramate methylamidohydrolase, encoded by WP_000824607.1 or WP_000231317.1 or WP_000392202.1.

Nitrogen metabolism
- H+ + NADPH + Nitrate → H2O + NADP+ + Nitrite in the cytosol. nitrate reductase NADPH (EC 1.7.1.3), encoded by SAG0135_RS20485.

Unassigned
- H+ + Oxaloacetate → CO2 + Pyruvate in the cytosol. Oxaloacetate Decarboxylase (EC 1.1.1.38, 1.1.1.40, 4.1.1.-, 4.1.1.3), encoded by WP_000348817.1 or SAG0135_RS13680.
- ATP + D-glycerate → 3-Phospho-D-glycerate + ADP + H+ in the cytosol. ATP:(R)-Glycerate 3-Phosphotransferase Ec:2.7.1.31, encoded by SAG0135_RS0112110 or SAG0135_RS16700 or SAG0135_RS13515 or SAG0135_RS18655 or WP_000869908.1.

Cyanoamino acid metabolism
- (Z)-Phenylacetaldehyde oxime ⇌ Benzyl cyanide + H2O in the cytosol. (Z)-phenylacetaldehyde-oxime hydro-lyase, encoded by WP_000625946.1 or SAG0135_RS19515.

Oxidative phosphorylation
- H2O + Diphosphate → H+ + 2 phosphate in the cytosol. Inorganic Diphosphatase (EC 3.6.1.1), encoded by QOR44_RS06870 or SAG0135_RS22825.

Lipoate metabolism
- ATP + Lipoate ⇌ lipoyl-AMP(1-) + Diphosphate in the cytosol. RE1944 (EC 2.3.1.65), encoded by SAG0135_RS16270 or SAG0135_RS20345.

Selenoamino acid metabolism
- H2O + Se-Adenosylselenohomocysteine → Adenosine + Selenohomocysteine in the cytosol. Se-Adenosylselenohomocysteine Hydrolase (EC 3.3.1.1), encoded by SAG0135_RS19395 or WP_000128170.1 or WP_000158744.1.

ROS detoxification
- 2 H+ + 2 superoxide → Hydrogen peroxide + O2 in the cytosol. Superoxide Dismutase (EC 1.15.1.1), encoded by SAG0135_RS16725.
- Hydrogen peroxide + Reduced thioredoxin → 2 H2O + Oxidized thioredoxin in the cytosol. hydrogen peroxide reductase (thioredoxin) (EC 1.11.1.7), encoded by SAG0135_RS14200.

Taurine and hypotaurine metabolism
- H2O + Hypotaurine + NAD+ ⇌ H+ + NADH + Taurine in the cytosol. Hypotaurine:NAD+ Oxidoreductase, encoded by WP_000043879.1.
- L-arginine + Taurine ⇌ Ornithine + Taurocyamine in the cytosol. L-arginine:taurine amidinotransferase, encoded by SAG0135_RS14555 or SAG0135_RS12995 or fsa or SAG0135_RS17320.

Others
- ATP + Dephospho-CoA + H+ ⇌ Adenine + 2-(5-triphosphoribosyl)-3-dephospho-CoA in the cytosol. triphosphoribosyl-dephospho-CoA synthase, encoded by QOR44_RS02145 or SAG0135_RS19050 or SAG0135_RS13235 or upp.
- H2O + Peptide-L-methionine + Oxidized thioredoxin ⇌ Peptide-L-methionine (R)-S-oxide + Reduced thioredoxin in the cytosol. Peptide-methionine thioredoxin-disulfide S-oxidoreductase, encoded by SAG0135_RS23320.

CoA catabolism
- N-[(R)-pantothenoyl]-L-cysteinate + ATP ⇌ N-((R)-4-Phosphopantothenoyl)-L-cysteine + ADP + H+ in the cytosol. ATP:Pantothenate 4-Phosphotransferase (EC 2.7.1.33), encoded by SAG0135_RS23410.